Vitamin B6 metabolism in Lactiplantibacillus plantarum
Subsystem of Lactobacillus plantarum strain FlyG10.1.9 (Tjmoutinho/Lactobacillus), a genome-scale metabolic model of Lactiplantibacillus plantarum. It holds 7 reactions and 5 genes.
The model file names no subsystems; reactions are grouped by the subsystem or pathway that their identifiers have in BiGG, VMH, KEGG or MetaCyc, so a group may be only a fragment of its pathway.

reaction | equation | compartment | EC | gene rule | PMID
D-erythrose 4-phosphate:NAD+ oxidoreductase | H2O + NAD + D-Erythrose4-phosphate => NADH + 2 H+ + 4-Phosphoerythronate | cytosol | 1.2.1.72 | 1590_._616_._peg_._3333 | -
ATP:pyridoxal 5'-phosphotransferase | ATP + Pyridoxal <=> ADP + Pyridoxal phosphate + H+ | cytosol | 2.7.1.35 | 1590_._616_._peg_._967 | -
O-Phospho-4-hydroxy-L-threonine phospho-lyase (adding water) | H2O + 4-(Phosphonooxy)-threonine => Phosphate + 4-Hydroxy-L-threonine | cytosol | 4.2.3.1 | 1590_._616_._peg_._2718 or 1590_._616_._peg_._2719 | -
ATP:pyridoxine 5'-phosphotransferase | ATP + Pyridoxol <=> ADP + H+ + Pyridoxine phosphate | cytosol | 2.7.1.-, 2.7.1.35 | 1590_._616_._peg_._967 | -
ATP:pyridoxal 5'-phosphotransferase | ATP + PM <=> ADP + H+ + Pyridoxamine phosphate | cytosol | 2.7.1.35 | 1590_._616_._peg_._967 | -
O-Phospho-4-hydroxy-L-threonine:2-oxoglutarate aminotransferase | 2-Oxoglutarate + 4-(Phosphonooxy)-threonine <=> L-Glutamate + 2-Oxo-3-hydroxy-4-phosphobutanoate | cytosol | 2.6.1.52 | 1590_._616_._peg_._1559 | -
Pyridoxal 5-phosphate synthase | L-Glutamine + Glyceraldehyde3-phosphate + D-Ribulose5-phosphate => 3 H2O + Phosphate + Pyridoxal phosphate + L-Glutamate + H+ | cytosol | - | - | -

Genes: 1590_._616_._peg_._3333, 1590_._616_._peg_._967, 1590_._616_._peg_._2718, 1590_._616_._peg_._2719, 1590_._616_._peg_._1559